One subsystem of bin64.mdl (vicru93/Community-scale-metabolic-modelling-in-AD), a genome-scale metabolic model of an organism or community that the file does not name: 3 reactions and 5 genes.
The model file names no subsystems; reactions are grouped by the subsystem or pathway that their identifiers have in BiGG, VMH, KEGG or MetaCyc, so a group may be only a fragment of its pathway.

1. L-Fuculose-1-phosphate lactaldehyde-lyase, EC 4.1.2.17
   L-Fuculose1-phosphate <=> Glycerone-phosphate + L-Lactaldehyde  (cytosol)
   Genes: bin64.fa_assembly.RAST.CDS.464_mRNA and bin64.fa_assembly.RAST.CDS.464

2. D-Fructose 1-phosphate D-glyceraldehyde-3-phosphate-lyase, EC 4.1.2.13
   D-fructose-1-phosphate <=> Glycerone-phosphate + D-Glyceraldehyde  (cytosol)
   Genes: bin64.fa_assembly.RAST.CDS.29_mRNA and bin64.fa_assembly.RAST.CDS.29

3. D-Mannose 6-phosphate 1,6-phosphomutase, EC 5.4.2.8
   D-mannose-6-phosphate <=> D-Mannose1-phosphate  (cytosol)
   Genes: bin64.fa_assembly.RAST.CDS.2625

Subsystem: Fructose and mannose metabolism